One subsystem of EMBL GEMs Pseudomonas otitidis DSM 17224, a genome-scale metabolic model of Pseudomonas otitidis DSM 17224: 158 reactions and 142 genes (part 1 of 2).
The model file names no subsystems; reactions are grouped by the subsystem or pathway that their identifiers have in BiGG, VMH, KEGG or MetaCyc, so a group may be only a fragment of its pathway.

reaction | equation | compartment | EC | gene rule | PMID
1,2 diacylglycerol transport via flipping (periplasm to cytoplasm, n-C16:1) | 1,2-Diacyl-sn-glycerol (dihexadec-9-enoyl, n-C16:1) [periplasm] -> 1,2-Diacyl-sn-glycerol (dihexadec-9-enoyl, n-C16:1) [cytosol] | several | - | - | -
1,2 diacylglycerol transport via flipping (periplasm to cytoplasm, n-C18:1) | 1,2-Diacyl-sn-glycerol (dioctadec-11-enoyl, n-C18:1) [periplasm] -> 1,2-Diacyl-sn-glycerol (dioctadec-11-enoyl, n-C18:1) [cytosol] | several | - | - | -
2-Acyl-sn-glycero-3-phosphoethanolamine (n-C14:0) transporter via facilitated diffusion (periplasm) | 2-Acyl-sn-glycero-3-phosphoethanolamine (n-C14:0) [periplasm] -> 2-Acyl-sn-glycero-3-phosphoethanolamine (n-C14:0) [cytosol] | several | - | - | -
2-Acyl-sn-glycero-3-phosphoethanolamine (n-C14:1) transporter via facilitated diffusion (periplasm) | 2-Acyl-sn-glycero-3-phosphoethanolamine (n-C14:1) [periplasm] -> 2-Acyl-sn-glycero-3-phosphoethanolamine (n-C14:1) [cytosol] | several | - | - | -
2-Acyl-sn-glycero-3-phosphoethanolamine (n-C16:0) transporter via facilitated diffusion (periplasm) | 2-Acyl-sn-glycero-3-phosphoethanolamine (n-C16:0) [periplasm] -> 2-Acyl-sn-glycero-3-phosphoethanolamine (n-C16:0) [cytosol] | several | - | - | -
2-Acyl-sn-glycero-3-phosphoethanolamine (n-C18:0) transporter via facilitated diffusion (periplasm) | 2-Acyl-sn-glycero-3-phosphoethanolamine (n-C18:0) [periplasm] -> 2-Acyl-sn-glycero-3-phosphoethanolamine (n-C18:0) [cytosol] | several | - | - | -
2DHGLCNkt tpp | H+ [periplasm] + 2-Dehydro-D-gluconate [periplasm] -> H+ [cytosol] + 2-Dehydro-D-gluconate [cytosol] | several | - | - | -
3,4DHBZ1t LPAREN pp RPAREN | H+ [periplasm] + 3,4-Dihydroxybenzoate [periplasm] <-> H+ [cytosol] + 3,4-Dihydroxybenzoate [cytosol] | several | - | WP_074972089.1 | -
DHCINM transport via diffusion   periplasm | 3,4-Dihydroxy-trans-cinnamate [periplasm] <-> 3,4-Dihydroxy-trans-cinnamate [cytosol] | several | - | - | -
Cisaconitate transport periplasm | Cis-Aconitate [periplasm] -> Cis-Aconitate [cytosol] | several | - | - | -
Acetate reversible transport via proton symport (periplasm) | Acetate [periplasm] + H+ [periplasm] <-> Acetate [cytosol] + H+ [cytosol] | several | - | WP_074968927.1 | -
Na+/Acetate symport (periplasm) | Acetate [periplasm] + Sodium [periplasm] <-> Acetate [cytosol] + Sodium [cytosol] | several | - | WP_074970126.1 | -
Adenine transport via proton symport (reversible) (periplasm) | Adenine [periplasm] + H+ [periplasm] <-> Adenine [cytosol] + H+ [cytosol] | several | - | PotMrB4_RS17860 [WP_044404331_1] or WP_074967145.1 or WP_074972917.1 | -
2-oxoglutarate reversible transport via symport (periplasm) | 2-Oxoglutarate [periplasm] + H+ [periplasm] <-> 2-Oxoglutarate [cytosol] + H+ [cytosol] | several | - | PotMrB4_RS27880 [WP_044409934_1] | -
D-alanyl-D-alanine (DalaDala) transport via ABC system (periplasm) | ATP [cytosol] + H2O [cytosol] + D-Alanyl-D-alanine [periplasm] -> ADP [cytosol] + D-Alanyl-D-alanine [cytosol] + H+ [cytosol] + Phosphate [cytosol] | several | - | PotMrB4_RS05790 [WP_044406929_1] and PotMrB4_RS05795 [WP_044406932_1] and WP_074971645.1 and WP_074971648.1 and WP_074971649.1 | -
L-alanine transport in via sodium symport (periplasm) | L-Alanine [periplasm] + Sodium [periplasm] -> L-Alanine [cytosol] + Sodium [cytosol] | several | - | WP_074971938.1 | -
Arsenite efflux via ATP hydrolysis (periplasm) | Arsenite [cytosol] + ATP [cytosol] + H2O [cytosol] -> ADP [cytosol] + H+ [cytosol] + Phosphate [cytosol] + Arsenite [periplasm] | several | 3.6.3.16 | WP_074970429.1 | -
Arsenate reversible transport via symport (periplasm) | H+ [periplasm] + Arsenate [periplasm] <-> Arsenate [cytosol] + H+ [cytosol] | several | - | - | -
L-aspartate transport via ABC system (periplasm) | ATP [cytosol] + H2O [cytosol] + L-Aspartate [periplasm] -> ADP [cytosol] + L-Aspartate [cytosol] + H+ [cytosol] + Phosphate [cytosol] | several | 3.6.3.21 | (WP_044411703.1 and PotMrB4_RS23055 [WP_074970800_1] and WP_074970802.1 and WP_074970804.1) or (PotMrB4_RS10295 [WP_044412655_1] and WP_044412815.1 and WP_074969383.1 and PotMrB4_RS10310 [WP_074969385_1]) | -
Aspartate transport via proton symport (2 H) (periplasm) | L-Aspartate [periplasm] + 2 H+ [periplasm] -> L-Aspartate [cytosol] + 2 H+ [cytosol] | several | - | WP_044404334.1 or WP_074968927.1 | -
Butanesulfonate transport via ABC system (periplasm) | ATP [cytosol] + H2O [cytosol] + Butanesulfonate [periplasm] -> ADP [cytosol] + Butanesulfonate [cytosol] + H+ [cytosol] + Phosphate [cytosol] | several | - | (PotMrB4_RS15835 [WP_044399579_1] and PotMrB4_RS15840 [WP_044399583_1] and PotMrB4_RS27230 [WP_074972400_1]) or (ssuC [WP_044413872_1] and WP_074971356.1 and WP_074972353.1) or (WP_074971356.1 and WP_074972353.1 and WP_083422403.1) or (WP_074971356.1 and WP_074972552.1 and WP_083422403.1) | -
Butyrate transport via proton symport, reversible (periplasm) | Butyrate (n-C4:0) [periplasm] + H+ [periplasm] <-> Butyrate (n-C4:0) [cytosol] + H+ [cytosol] | several | - | WP_044414025.1 | -
Benzaldehyde transport in via proton symport (periplasm) | H+ [periplasm] + Benzaldehyde [periplasm] -> H+ [cytosol] + Benzaldehyde [cytosol] | several | - | - | -
Benzoate transport in via proton symport (periplasm) | H+ [periplasm] + Benzoate [periplasm] -> H+ [cytosol] + Benzoate [cytosol] | several | - | WP_074967861.1 or WP_074968927.1 | -
L-Cysteinylglycine (Cys-Gly) transport via ABC system (periplasm) | ATP [cytosol] + H2O [cytosol] + Cys-Gly [periplasm] -> ADP [cytosol] + Cys-Gly [cytosol] + H+ [cytosol] + Phosphate [cytosol] | several | - | PotMrB4_RS05790 [WP_044406929_1] and PotMrB4_RS05795 [WP_044406932_1] and WP_074971645.1 and WP_074971648.1 and WP_074971649.1 | -
Choline transport via proton symport (periplasm) | Choline [periplasm] + H+ [periplasm] -> Choline [cytosol] + H+ [cytosol] | several | - | WP_074966971.1 or WP_074967552.1 or WP_082078279.1 | -
CITt kt | Citrate [periplasm] + H+ [periplasm] -> Citrate [cytosol] + H+ [cytosol] | several | - | WP_044403455.1 or PotMrB4_RS12925 [WP_044404795_1] or WP_074971564.1 | -
CO2 transporter via diffusion (periplasm) | CO2 [periplasm] <-> CO2 [cytosol] | several | - | none (spontaneous) | -
Conyferyl alcohol transport via diffusion   periplasm | Coniferol [periplasm] <-> Coniferol [cytosol] | several | - | - | -
L-carnitine outward transport (H+ antiport) | L-Carnitine [periplasm] + H+ [periplasm] <-> L-Carnitine [cytosol] + H+ [cytosol] | several | - | PotMrB4_RS27775 [WP_074969726_1] or WP_074971564.1 | -
Crotonobetaine transport via ABC system (periplasm) | ATP [cytosol] + H2O [cytosol] + Crotonobetaine [periplasm] -> ADP [cytosol] + Crotonobetaine [cytosol] + H+ [cytosol] + Phosphate [cytosol] | several | - | - | -
Cronobetaine outward transport (H+ antiport) | Crotonobetaine [periplasm] + H+ [periplasm] <-> Crotonobetaine [cytosol] + H+ [cytosol] | several | - | PotMrB4_RS27775 [WP_074969726_1] or WP_074971564.1 | -
Copper transport via ABC system (periplasm) | ATP [cytosol] + H2O [cytosol] + Cu2+ [periplasm] -> ADP [cytosol] + Cu2+ [cytosol] + H+ [cytosol] + Phosphate [cytosol] | several | 3.6.3.4 | WP_003150552.1 | -
D-alanine transport in via proton symport (periplasm) | D-Alanine [periplasm] + H+ [periplasm] -> D-Alanine [cytosol] + H+ [cytosol] | several | - | - | -
D-lactate transport via proton symport (periplasm) | H+ [periplasm] + D-Lactate [periplasm] <-> H+ [cytosol] + D-Lactate [cytosol] | several | - | WP_074969011.1 or WP_074970398.1 | -
Ethanesulfonate transport via ABC system (periplasm) | ATP [cytosol] + H2O [cytosol] + Ethanesulfonate [periplasm] -> ADP [cytosol] + Ethanesulfonate [cytosol] + H+ [cytosol] + Phosphate [cytosol] | several | - | (PotMrB4_RS15835 [WP_044399579_1] and PotMrB4_RS15840 [WP_044399583_1] and PotMrB4_RS27230 [WP_074972400_1]) or (ssuC [WP_044413872_1] and WP_074971356.1 and WP_074972353.1) or (ssuC [WP_044413872_1] and WP_074972321.1 and WP_074972325.1) or (WP_074971356.1 and WP_074972353.1 and WP_083422403.1) or (WP_074971356.1 and WP_074972552.1 and WP_083422403.1) or (WP_074972335.1 and WP_074972337.1 and WP_074972339.1) | -
Ethanol reversible transport via diffusion (periplasm) | Ethanol [periplasm] <-> Ethanol [cytosol] | several | - | none (spontaneous) | -
Fatty-acid--CoA ligase (isobutanoate transport via vectoral Co-A coupling) | ATP [cytosol] + CoA [cytosol] + H+ [periplasm] + Isobutyrate [periplasm] -> AMP [cytosol] + H+ [cytosol] + Diphosphate [cytosol] + Isobutyryl-CoA [cytosol] | several | - | - | -
Iron (II) transport via ABC system (GTP) (periplasm) | GTP [cytosol] + H2O [cytosol] + Fe2+ [periplasm] -> Fe2+ [cytosol] + GDP [cytosol] + H+ [cytosol] + Phosphate [cytosol] | several | - | WP_074970530.1 | -
Iron (III) transport via ABC system (GTP) (periplasm) | GTP [cytosol] + H2O [cytosol] + Fe3+ [periplasm] -> Fe3+ [cytosol] + GDP [cytosol] + H+ [cytosol] + Phosphate [cytosol] | several | - | WP_074970530.1 | -
Enterochelin transport2 via ABC system periplasm | ATP [cytosol] + Enterochelin [cytosol] + H2O [cytosol] -> ADP [cytosol] + H+ [cytosol] + Phosphate [cytosol] + Enterochelin [periplasm] | several | - | PotMrB4_RS20650 [WP_044412592_1] | -
Fumarate transport via proton symport (2 H) (periplasm) | Fumarate [periplasm] + 2 H+ [periplasm] -> Fumarate [cytosol] + 2 H+ [cytosol] | several | - | WP_044404334.1 or WP_074968927.1 | -
Sn-glycerol-3-phosphoglycerol transport via ABC system (periplasm) | ATP [cytosol] + H2O [cytosol] + Glycerophosphoglycerol [periplasm] -> ADP [cytosol] + Glycerophosphoglycerol [cytosol] + H+ [cytosol] + Phosphate [cytosol] | several | - | - | -
D-galacturonate transport via proton symport, reversible (periplasm) | D-Galacturonate [periplasm] + H+ [periplasm] <-> D-Galacturonate [cytosol] + H+ [cytosol] | several | - | WP_074969143.1 | -
D-glucose transport via ABC system (periplasm) | ATP [cytosol] + H2O [cytosol] + D-Glucose [periplasm] -> ADP [cytosol] + D-Glucose [cytosol] + H+ [cytosol] + Phosphate [cytosol] | several | 3.6.3.17 | PotMrB4_RS12175 [WP_044406521_1] and WP_074972675.1 and WP_074972676.1 and WP_074972678.1 | -
D-gluconate transport via proton symport, reversible (periplasm) | D-Gluconate [periplasm] + H+ [periplasm] <-> D-Gluconate [cytosol] + H+ [cytosol] | several | - | - | -
D-glucuronate transport via proton symport, reversible (periplasm) | D-Glucuronate [periplasm] + H+ [periplasm] <-> D-Glucuronate [cytosol] + H+ [cytosol] | several | - | WP_074969143.1 | -
L-glutamate transport via ABC system (periplasm) | ATP [cytosol] + H2O [cytosol] + L-Glutamate [periplasm] -> ADP [cytosol] + L-Glutamate [cytosol] + H+ [cytosol] + Phosphate [cytosol] | several | 3.6.3.21 | (WP_044411703.1 and PotMrB4_RS23055 [WP_074970800_1] and WP_074970802.1 and WP_074970804.1) or (PotMrB4_RS10295 [WP_044412655_1] and WP_044412815.1 and WP_074969383.1 and PotMrB4_RS10310 [WP_074969385_1]) | -
4-aminobutyrate/glutamate antiport (periplasm) | 4-Aminobutanoate [cytosol] + L-Glutamate [periplasm] <-> L-Glutamate [cytosol] + 4-Aminobutanoate [periplasm] | several | - | - | -
4-aminobutyrate transport in via proton symport (periplasm) | 4-Aminobutanoate [periplasm] + H+ [periplasm] -> 4-Aminobutanoate [cytosol] + H+ [cytosol] | several | - | gabP [WP_044412957_1] | -
Na+/glutamate symport (periplasm) | L-Glutamate [periplasm] + Sodium [periplasm] -> L-Glutamate [cytosol] + Sodium [cytosol] | several | - | WP_074971234.1 | -
Glycerol-3-phosphate : phosphate antiporter (periplasm) | Phosphate [cytosol] + Glycerol 3-phosphate [periplasm] -> Glycerol 3-phosphate [cytosol] + Phosphate [periplasm] | several | - | PotMrB4_RS04540 [WP_074973216_1] | -
Glycolate transport via proton symport, reversible (periplasm) | Glycolate [periplasm] + H+ [periplasm] <-> Glycolate [cytosol] + H+ [cytosol] | several | - | WP_074969011.1 or WP_074970398.1 | -
Glycolate transport via sodium symport (periplasm) | Glycolate [periplasm] + Sodium [periplasm] -> Glycolate [cytosol] + Sodium [cytosol] | several | - | WP_074970126.1 | -
Glycerol transport via channel (periplasm) | Glycerol [cytosol] <-> Glycerol [periplasm] | several | - | none (spontaneous) | -
Glycine transport in via sodium symport (periplasm) | Glycine [periplasm] + Sodium [periplasm] -> Glycine [cytosol] + Sodium [cytosol] | several | - | WP_074971938.1 | -
Glutathione export via ABC system (cytoplasm to periplasm) | ATP [cytosol] + Reduced glutathione [cytosol] + H2O [cytosol] -> ADP [cytosol] + H+ [cytosol] + Phosphate [cytosol] + Reduced glutathione [periplasm] | several | - | WP_074969200.1 | -
Guanine transport in via proton symport (periplasm) | Guanine [periplasm] + H+ [periplasm] -> Guanine [cytosol] + H+ [cytosol] | several | - | WP_074967145.1 | -
H2O transport via diffusion (periplasm) | H2O [periplasm] <-> H2O [cytosol] | several | - | none (spontaneous) | -
3-hydroxycinnamic acid transport via proton symport, reversible (periplasm) | 3-hydroxycinnamic acid [periplasm] + H+ [periplasm] <-> 3-hydroxycinnamic acid [cytosol] + H+ [cytosol] | several | - | WP_074971768.1 | -
Hexanoate transport via proton symport, reversible (periplasm) | H+ [periplasm] + Hexanoate (n-C6:0) [periplasm] <-> H+ [cytosol] + Hexanoate (n-C6:0) [cytosol] | several | - | WP_044414025.1 | -
L-histidine transport via ABC system (periplasm) | ATP [cytosol] + H2O [cytosol] + L-Histidine [periplasm] -> ADP [cytosol] + H+ [cytosol] + L-Histidine [cytosol] + Phosphate [cytosol] | several | 3.6.3.21 | (WP_074971685.1 and WP_074971686.1) or (WP_044411703.1 and PotMrB4_RS23055 [WP_074970800_1] and WP_074970802.1 and WP_074970804.1) | -
L-histidine reversible transport via proton symport (periplasm) | H+ [periplasm] + L-Histidine [periplasm] <-> H+ [cytosol] + L-Histidine [cytosol] | several | - | WP_074967753.1 | -
3-(3-hydroxyphenyl)propionate transport via proton symport, reversible (periplasm) | 3-(3-hydroxy-phenyl)propionate [periplasm] + H+ [periplasm] <-> 3-(3-hydroxy-phenyl)propionate [cytosol] + H+ [cytosol] | several | - | WP_074971768.1 | -
ICITt kt | H+ [periplasm] + Isocitrate [periplasm] <-> H+ [cytosol] + Isocitrate [cytosol] | several | - | WP_044403455.1 or PotMrB4_RS12925 [WP_044404795_1] or WP_074971564.1 | -
L-isoleucine transport via ABC system (periplasm) | ATP [cytosol] + H2O [cytosol] + L-Isoleucine [periplasm] -> ADP [cytosol] + H+ [cytosol] + L-Isoleucine [cytosol] + Phosphate [cytosol] | several | - | (WP_044411703.1 and PotMrB4_RS23055 [WP_074970800_1] and WP_074970802.1 and WP_074970804.1) or (PotMrB4_RS25280 [WP_044401252_1] and PotMrB4_RS25275 [WP_044401255_1] and PotMrB4_RS25270 [WP_044401258_1] and PotMrB4_RS25260 [WP_074970493_1] and PotMrB4_RS25265 [WP_074970495_1]) or (PotMrB4_RS07400 [WP_044413400_1] and livH [WP_044413408_1] and WP_074969151.1 and WP_074969153.1 and livG [WP_074969155_1]) | -
L-isoleucine reversible transport via proton symport (periplasm) | H+ [periplasm] + L-Isoleucine [periplasm] <-> H+ [cytosol] + L-Isoleucine [cytosol] | several | - | brnQ [WP_074969323_1] | -
Isethionate transport via ABC system (periplasm) | ATP [cytosol] + H2O [cytosol] + Isethionic acid [periplasm] -> ADP [cytosol] + H+ [cytosol] + Isethionic acid [cytosol] + Phosphate [cytosol] | several | - | (PotMrB4_RS15835 [WP_044399579_1] and PotMrB4_RS15840 [WP_044399583_1] and PotMrB4_RS27230 [WP_074972400_1]) or (ssuC [WP_044413872_1] and WP_074971356.1 and WP_074972353.1) or (ssuC [WP_044413872_1] and WP_074972321.1 and WP_074972325.1) or (WP_074971356.1 and WP_074972353.1 and WP_083422403.1) or (WP_074971356.1 and WP_074972552.1 and WP_083422403.1) or (WP_074972335.1 and WP_074972337.1 and WP_074972339.1) | -
L-leucine transport via ABC system (periplasm) | ATP [cytosol] + H2O [cytosol] + L-Leucine [periplasm] -> ADP [cytosol] + H+ [cytosol] + L-Leucine [cytosol] + Phosphate [cytosol] | several | - | (WP_044411703.1 and PotMrB4_RS23055 [WP_074970800_1] and WP_074970802.1 and WP_074970804.1) or (PotMrB4_RS25280 [WP_044401252_1] and PotMrB4_RS25275 [WP_044401255_1] and PotMrB4_RS25270 [WP_044401258_1] and PotMrB4_RS25260 [WP_074970493_1] and PotMrB4_RS25265 [WP_074970495_1]) or (PotMrB4_RS07400 [WP_044413400_1] and livH [WP_044413408_1] and WP_074969151.1 and WP_074969153.1 and livG [WP_074969155_1]) | -
L-leucine reversible transport via proton symport (periplasm) | H+ [periplasm] + L-Leucine [periplasm] <-> H+ [cytosol] + L-Leucine [cytosol] | several | - | brnQ [WP_074969323_1] | -
L-lactate reversible transport via proton symport (periplasm) | H+ [periplasm] + L-Lactate [periplasm] <-> H+ [cytosol] + L-Lactate [cytosol] | several | - | WP_074969011.1 or WP_074970398.1 | -
Malate transport via proton symport (2 H) (periplasm) | 2 H+ [periplasm] + L-Malate [periplasm] -> 2 H+ [cytosol] + L-Malate [cytosol] | several | - | WP_044404334.1 or WP_074968927.1 | -
Maltose transport via ABC system (periplasm) | ATP [cytosol] + H2O [cytosol] + Maltose [periplasm] -> ADP [cytosol] + H+ [cytosol] + Maltose [cytosol] + Phosphate [cytosol] | several | 3.6.3.19 | - | -
Maltohexaose transport via ABC system (periplasm) | ATP [cytosol] + H2O [cytosol] + Maltohexaose [periplasm] -> ADP [cytosol] + H+ [cytosol] + Maltohexaose [cytosol] + Phosphate [cytosol] | several | - | - | -
Methanol reversible transport via diffusion (periplasm) | Methanol [periplasm] <-> Methanol [cytosol] | several | - | none (spontaneous) | -
L-methionine transport via ABC system (periplasm) | ATP [cytosol] + H2O [cytosol] + L-Methionine [periplasm] -> ADP [cytosol] + H+ [cytosol] + L-Methionine [cytosol] + Phosphate [cytosol] | several | - | (WP_044413932.1 and WP_074972549.1) or (PotMrB4_RS00430 [WP_044403850_1] and WP_044413932.1 and WP_074969941.1) or (WP_044411703.1 and PotMrB4_RS23055 [WP_074970800_1] and WP_074970802.1 and WP_074970804.1) | -
S-methylmethionine permease (periplasm) | H+ [periplasm] + S-Methyl-L-methionine [periplasm] -> H+ [cytosol] + S-Methyl-L-methionine [cytosol] | several | - | WP_074971247.1 | -
Methanesulfonate transport via ABC system (periplasm) | ATP [cytosol] + H2O [cytosol] + Methanesulfonate [periplasm] -> ADP [cytosol] + H+ [cytosol] + Methanesulfonate [cytosol] + Phosphate [cytosol] | several | - | (PotMrB4_RS15835 [WP_044399579_1] and PotMrB4_RS15840 [WP_044399583_1] and PotMrB4_RS27230 [WP_074972400_1]) or (ssuC [WP_044413872_1] and WP_074971356.1 and WP_074972353.1) or (ssuC [WP_044413872_1] and WP_074972321.1 and WP_074972325.1) or (WP_074971356.1 and WP_074972353.1 and WP_083422403.1) or (WP_074971356.1 and WP_074972552.1 and WP_083422403.1) or (WP_074972335.1 and WP_074972337.1 and WP_074972339.1) | -
Ammonium transport out via K+ antiport (periplasm) | Potassium [cytosol] + Ammonium [periplasm] -> Ammonium [cytosol] + Potassium [periplasm] | several | - | WP_074968907.1 | -
Oxaloacetate transport via proton symport 2 H  periplasm | 2 H+ [periplasm] + Oxaloacetate [periplasm] -> 2 H+ [cytosol] + Oxaloacetate [cytosol] | several | - | rhtA [WP_044404225_1] or WP_044404334.1 or WP_074968927.1 | -
Orotate transport via proton symport (2 H) (periplasm) | 2 H+ [periplasm] + Orotate [periplasm] -> 2 H+ [cytosol] + Orotate [cytosol] | several | - | WP_044404334.1 or WP_074968927.1 | -
Oxalate:Formate antiporter (periplasm) | Formate [cytosol] + Oxalate [periplasm] <-> Oxalate [cytosol] + Formate [periplasm] | several | - | - | -
Phosphatidate transport via ABC system (n-C12:0, periplasm) | ATP [cytosol] + H2O [cytosol] + 1,2-didodecanoyl-sn-glycerol 3-phosphate [cytosol] -> ADP [cytosol] + H+ [cytosol] + Phosphate [cytosol] + 1,2-didodecanoyl-sn-glycerol 3-phosphate [periplasm] | several | - | WP_074969053.1 or WP_074969622.1 | -
Phosphatidate transport via ABC system (n-C14:0, periplasm) | ATP [cytosol] + H2O [cytosol] + 1,2-ditetradecanoyl-sn-glycerol 3-phosphate [cytosol] -> ADP [cytosol] + H+ [cytosol] + Phosphate [cytosol] + 1,2-ditetradecanoyl-sn-glycerol 3-phosphate [periplasm] | several | - | WP_074969053.1 or WP_074969622.1 | -
Phosphatidate transport via ABC system (n-C14:1, periplasm) | ATP [cytosol] + H2O [cytosol] + 1,2-ditetradec-7-enoyl-sn-glycerol 3-phosphate [cytosol] -> ADP [cytosol] + H+ [cytosol] + Phosphate [cytosol] + 1,2-ditetradec-7-enoyl-sn-glycerol 3-phosphate [periplasm] | several | - | WP_074969053.1 or WP_074969622.1 | -
Phosphatidate transport via ABC system (n-C16:0, periplasm) | ATP [cytosol] + H2O [cytosol] + 1,2-dihexadecanoyl-sn-glycerol 3-phosphate [cytosol] -> ADP [cytosol] + H+ [cytosol] + Phosphate [cytosol] + 1,2-dihexadecanoyl-sn-glycerol 3-phosphate [periplasm] | several | - | WP_074969053.1 or WP_074969622.1 | -

Subsystem: Transport, Inner Membrane